# Biosynthesis of secondary metabolites - Xanthomonas citri subsp. citri Aw12879 (part 1 of 3)
KEGG pathway xci01110
Organism: Xanthomonas citri subsp. citri Aw12879 (Prokaryotes > Bacteria > other Gammaproteobacteria > Xanthomonas)
Derived from the reference map by orthology, which does not show that the pathway is active here.
Class: Pathway map

Valine/isoleucine biosynthesis, pyruvate => valine / 2-oxobutanoate => isoleucine (module M00019, complete in this genome):
Step 1: Pyruvate <=> (S)-2-Acetolactate. (S)-2-Acetolactate + CO2 <=> 2 Pyruvate (R00226, EC 2.2.1.6). Catalysed by acetolactate synthase I/II/III large subunit: ilvB (XCAW_04146); acetolactate synthase II small subunit: ilvM (XCAW_04147).
Step 2: (S)-2-Acetolactate <=> 3-Hydroxy-3-methyl-2-oxobutanoic acid (R05071, EC 1.1.1.86). Catalysed by ketol-acid reductoisomerase: ilvC (XCAW_04145).
Step 3: 3-Hydroxy-3-methyl-2-oxobutanoic acid <=> (R)-2,3-Dihydroxy-3-methylbutanoate. (R)-2,3-Dihydroxy-3-methylbutanoate + NADP+ <=> 3-Hydroxy-3-methyl-2-oxobutanoic acid + NADPH + H+ (R04440, EC 1.1.1.86). Catalysed by ketol-acid reductoisomerase: ilvC.
* Alternative to steps 2-3: (S)-2-Acetolactate => (R)-2,3-Dihydroxy-3-methylbutanoate. (R)-2,3-Dihydroxy-3-methylbutanoate + NADP+ <=> (S)-2-Acetolactate + NADPH + H+ (R04439, EC 1.1.1.86). Catalysed by ketol-acid reductoisomerase: ilvC.
Step 4: (R)-2,3-Dihydroxy-3-methylbutanoate <=> 3-Methyl-2-oxobutanoic acid. (R)-2,3-Dihydroxy-3-methylbutanoate <=> 3-Methyl-2-oxobutanoic acid + H2O (R04441, EC 4.2.1.9). Catalysed by dihydroxy-acid dehydratase: ilvD (XCAW_00751).
Step 5: 3-Methyl-2-oxobutanoic acid <=> L-Valine. L-Valine + 2-Oxoglutarate <=> 3-Methyl-2-oxobutanoic acid + L-Glutamate (R01214, EC 2.6.1.42). Catalysed by branched-chain amino acid aminotransferase: ilvE (XCAW_03655).
Step 6: New starting compound: 2-Oxobutanoate <=> (S)-2-Aceto-2-hydroxybutanoate. Pyruvate + 2-Oxobutanoate <=> (S)-2-Aceto-2-hydroxybutanoate + CO2 (R08648, EC 2.2.1.6). Catalysed by acetolactate synthase I/II/III large subunit: ilvB; acetolactate synthase II small subunit: ilvM.
Step 7: (S)-2-Aceto-2-hydroxybutanoate <=> (R)-3-Hydroxy-3-methyl-2-oxopentanoate (R05069, EC 1.1.1.86). Catalysed by ketol-acid reductoisomerase: ilvC.
Step 8: (R)-3-Hydroxy-3-methyl-2-oxopentanoate <=> (R)-2,3-Dihydroxy-3-methylpentanoate. (R)-2,3-Dihydroxy-3-methylpentanoate + NADP+ <=> (R)-3-Hydroxy-3-methyl-2-oxopentanoate + NADPH + H+ (R05068, EC 1.1.1.86). Catalysed by ketol-acid reductoisomerase: ilvC.
Step 9: (R)-2,3-Dihydroxy-3-methylpentanoate <=> (S)-3-Methyl-2-oxopentanoic acid. (R)-2,3-Dihydroxy-3-methylpentanoate <=> (S)-3-Methyl-2-oxopentanoic acid + H2O (R05070, EC 4.2.1.9). Catalysed by dihydroxy-acid dehydratase: ilvD.
Step 10: (S)-3-Methyl-2-oxopentanoic acid <=> L-Isoleucine. L-Isoleucine + 2-Oxoglutarate <=> (S)-3-Methyl-2-oxopentanoic acid + L-Glutamate (R02199, EC 2.6.1.42). Catalysed by branched-chain amino acid aminotransferase: ilvE.

Histidine biosynthesis, PRPP => histidine (module M00026, complete in this genome):
Step 1: 5-Phospho-alpha-D-ribose 1-diphosphate <=> 1-(5-Phospho-D-ribosyl)-ATP. 1-(5-Phospho-D-ribosyl)-ATP + Diphosphate <=> ATP + 5-Phospho-alpha-D-ribose 1-diphosphate (R01071, EC 2.4.2.17). Catalysed by ATP phosphoribosyltransferase: hisG (XCAW_02573).
Step 2: 1-(5-Phospho-D-ribosyl)-ATP <=> Phosphoribosyl-AMP. 1-(5-Phospho-D-ribosyl)-ATP + H2O <=> Phosphoribosyl-AMP + Diphosphate (R04035, EC 3.6.1.31). Catalysed by phosphoribosyl-AMP cyclohydrolase / phosphoribosyl-ATP pyrophosphohydrolase: hisI (XCAW_02566).
Step 3: Phosphoribosyl-AMP <=> 5-(5-Phospho-D-ribosylaminoformimino)-1-(5-phosphoribosyl)-imidazole-4-carboxamide. Phosphoribosyl-AMP + H2O <=> 5-(5-Phospho-D-ribosylaminoformimino)-1-(5-phosphoribosyl)-imidazole-4-carboxamide (R04037, EC 3.5.4.19). Catalysed by phosphoribosyl-AMP cyclohydrolase / phosphoribosyl-ATP pyrophosphohydrolase: hisI.
Step 4: 5-(5-Phospho-D-ribosylaminoformimino)-1-(5-phosphoribosyl)-imidazole-4-carboxamide <=> N-(5'-Phospho-D-1'-ribulosylformimino)-5-amino-1-(5''-phospho-D-ribosyl)-4-imidazolecarboxamide (R04640, EC 5.3.1.16). Catalysed by phosphoribosylformimino-5-aminoimidazole carboxamide ribotide isomerase: hisA (XCAW_02568).
Step 5: N-(5'-Phospho-D-1'-ribulosylformimino)-5-amino-1-(5''-phospho-D-ribosyl)-4-imidazolecarboxamide <=> D-erythro-1-(Imidazol-4-yl)glycerol 3-phosphate. N-(5'-Phospho-D-1'-ribulosylformimino)-5-amino-1-(5''-phospho-D-ribosyl)-4-imidazolecarboxamide + L-Glutamine <=> D-erythro-1-(Imidazol-4-yl)glycerol 3-phosphate + 1-(5'-Phosphoribosyl)-5-amino-4-imidazolecarboxamide + L-Glutamate (R04558, EC 4.3.2.10). Catalysed by imidazole glycerol-phosphate synthase subunit HisF: hisF (XCAW_02567); imidazole glycerol-phosphate synthase subunit HisH: hisH (XCAW_02569).
Step 6: D-erythro-1-(Imidazol-4-yl)glycerol 3-phosphate <=> 3-(Imidazol-4-yl)-2-oxopropyl phosphate. D-erythro-1-(Imidazol-4-yl)glycerol 3-phosphate <=> 3-(Imidazol-4-yl)-2-oxopropyl phosphate + H2O (R03457, EC 4.2.1.19). Catalysed by imidazoleglycerol-phosphate dehydratase / histidinol-phosphatase: hisB (XCAW_02570).
Step 7: 3-(Imidazol-4-yl)-2-oxopropyl phosphate <=> L-Histidinol phosphate. L-Histidinol phosphate + 2-Oxoglutarate <=> 3-(Imidazol-4-yl)-2-oxopropyl phosphate + L-Glutamate (R03243, EC 2.6.1.9). Catalysed by histidinol-phosphate aminotransferase: hisC (XCAW_02571), hisC (XCAW_02696), hisC (XCAW_04116).
Step 8: L-Histidinol phosphate <=> L-Histidinol. L-Histidinol phosphate + H2O <=> L-Histidinol + Orthophosphate (R03013, EC 3.1.3.15). Catalysed by imidazoleglycerol-phosphate dehydratase / histidinol-phosphatase: hisB.
Step 9: L-Histidinol <=> L-Histidinal. L-Histidinol + NAD+ <=> L-Histidinal + NADH + H+ (R03012, EC 1.1.1.23). Catalysed by histidinol dehydrogenase: hisD (XCAW_02572).
Step 10: L-Histidinal <=> L-Histidine. L-Histidinal + H2O + NAD+ <=> L-Histidine + NADH + H+ (R01163, EC 1.1.1.23). Catalysed by histidinol dehydrogenase: hisD.

Riboflavin biosynthesis, plants and bacteria, GTP => riboflavin/FMN/FAD (module M00125, complete in this genome):
Step 1: GTP <=> 2,5-Diamino-6-(5-phospho-D-ribosylamino)pyrimidin-4(3H)-one. GTP + 4 H2O <=> Formate + 2,5-Diamino-6-(5-phospho-D-ribosylamino)pyrimidin-4(3H)-one + 2 Orthophosphate (R00425, EC 3.5.4.25). Catalysed by GTP cyclohydrolase II: ribA (XCAW_04552); 3,4-dihydroxy 2-butanone 4-phosphate synthase / GTP cyclohydrolase II: ribB (XCAW_03833).
Step 2: 2,5-Diamino-6-(5-phospho-D-ribosylamino)pyrimidin-4(3H)-one <=> 5-Amino-6-(5'-phosphoribosylamino)uracil. 2,5-Diamino-6-(5-phospho-D-ribosylamino)pyrimidin-4(3H)-one + H2O <=> 5-Amino-6-(5'-phosphoribosylamino)uracil + Ammonia (R03459, EC 3.5.4.26). Catalysed by diaminohydroxyphosphoribosylaminopyrimidine deaminase / 5-amino-6-(5-phosphoribosylamino)uracil reductase: ribD (XCAW_03836).
Step 3: 5-Amino-6-(5'-phosphoribosylamino)uracil <=> 5-Amino-6-(5'-phospho-D-ribitylamino)uracil. 5-Amino-6-(5'-phospho-D-ribitylamino)uracil + NADP+ <=> 5-Amino-6-(5'-phosphoribosylamino)uracil + NADPH + H+ (R03458, EC 1.1.1.193). Catalysed by diaminohydroxyphosphoribosylaminopyrimidine deaminase / 5-amino-6-(5-phosphoribosylamino)uracil reductase: ribD.
Step 4: 5-Amino-6-(5'-phospho-D-ribitylamino)uracil <=> 5-Amino-6-(1-D-ribitylamino)uracil. 5-Amino-6-(5'-phospho-D-ribitylamino)uracil + H2O <=> 5-Amino-6-(1-D-ribitylamino)uracil + Orthophosphate (R07280, EC 3.1.3.104). Catalysed by FMN hydrolase / 5-amino-6-(5-phospho-D-ribitylamino)uracil phosphatase: XCAW_00316.
Step 5: New starting compound: D-Ribulose 5-phosphate <=> L-3,4-Dihydroxybutan-2-one 4-phosphate. D-Ribulose 5-phosphate <=> L-3,4-Dihydroxybutan-2-one 4-phosphate + Formate (R07281, EC 4.1.99.12). Catalysed by 3,4-dihydroxy 2-butanone 4-phosphate synthase / GTP cyclohydrolase II: ribB.
Step 6: 5-Amino-6-(1-D-ribitylamino)uracil + L-3,4-Dihydroxybutan-2-one 4-phosphate <=> 6,7-Dimethyl-8-(D-ribityl)lumazine. 5-Amino-6-(1-D-ribitylamino)uracil + L-3,4-Dihydroxybutan-2-one 4-phosphate <=> 6,7-Dimethyl-8-(D-ribityl)lumazine + 2 H2O + Orthophosphate (R04457, EC 2.5.1.78). Catalysed by 6,7-dimethyl-8-ribityllumazine synthase: ribH (XCAW_03832).
Step 7: 6,7-Dimethyl-8-(D-ribityl)lumazine <=> Riboflavin. 2 6,7-Dimethyl-8-(D-ribityl)lumazine <=> Riboflavin + 5-Amino-6-(1-D-ribitylamino)uracil (R00066, EC 2.5.1.9). Catalysed by riboflavin synthase: ribC (XCAW_03834).
Step 8: Riboflavin <=> FMN. ATP + Riboflavin <=> ADP + FMN (R00549, EC 2.7.1.26). Catalysed by riboflavin kinase / FMN adenylyltransferase: ribF (XCAW_03100).
Step 9: FMN <=> FAD. ATP + FMN <=> Diphosphate + FAD (R00161, EC 2.7.7.2). Catalysed by riboflavin kinase / FMN adenylyltransferase: ribF.

Heme biosynthesis, plants and bacteria, glutamate => heme (module M00121, complete in this genome):
Step 1: L-Glutamate <=> L-Glutamyl-tRNA(Glu). tRNA(Glu) + L-Glutamate + ATP <=> L-Glutamyl-tRNA(Glu) + Diphosphate + AMP (R05578, EC 6.1.1.17). Catalysed by glutamyl-tRNA synthetase: glnS (XCAW_01325).
Step 2: L-Glutamyl-tRNA(Glu) <=> (S)-4-Amino-5-oxopentanoate. L-Glutamyl-tRNA(Glu) + NADPH + H+ <=> (S)-4-Amino-5-oxopentanoate + tRNA(Glu) + NADP+ (R04109, EC 1.2.1.70). Catalysed by glutamyl-tRNA reductase: hemA (XCAW_03637).
Step 3: (S)-4-Amino-5-oxopentanoate <=> 5-Aminolevulinate. 5-Aminolevulinate <=> (S)-4-Amino-5-oxopentanoate (R02272, EC 5.4.3.8). Catalysed by glutamate-1-semialdehyde 2,1-aminomutase: hemL (XCAW_00054), hemL (XCAW_04113).
Step 4: 5-Aminolevulinate <=> Porphobilinogen. 2 5-Aminolevulinate <=> Porphobilinogen + 2 H2O (R00036, EC 4.2.1.24). Catalysed by porphobilinogen synthase: hemB (XCAW_00261).
Step 5: Porphobilinogen <=> Hydroxymethylbilane. 4 Porphobilinogen + H2O <=> Hydroxymethylbilane + 4 Ammonia (R00084, EC 2.5.1.61). Catalysed by hydroxymethylbilane synthase: hemC (XCAW_03959).
Step 6: Hydroxymethylbilane <=> Uroporphyrinogen III. Hydroxymethylbilane <=> Uroporphyrinogen III + H2O (R03165, EC 4.2.1.75). Catalysed by uroporphyrinogen-III synthase: hemD (XCAW_00613).
Step 7: Uroporphyrinogen III <=> Coproporphyrinogen III. Uroporphyrinogen III <=> Coproporphyrinogen III + 4 CO2 (R03197, EC 4.1.1.37). Catalysed by uroporphyrinogen decarboxylase: hemE (XCAW_03294).
Step 8: Coproporphyrinogen III <=> Protoporphyrinogen IX. Coproporphyrinogen III + Oxygen <=> Protoporphyrinogen IX + 2 CO2 + 2 H2O (R03220, EC 1.3.3.3). Catalysed by coproporphyrinogen III oxidase: hemF (XCAW_00191).
Step 9: Protoporphyrinogen IX => Protoporphyrin. Protoporphyrinogen IX + 3 Acceptor <=> Protoporphyrin + 3 Reduced acceptor (R12605, EC 1.3.99.-). Catalysed by protoporphyrinogen IX oxidase: XCAW_02942.
Step 10: Protoporphyrin <=> Heme. Protoporphyrin + Fe2+ <=> Heme + 2 H+ (R00310, EC 4.98.1.1). Catalysed by protoporphyrin/coproporphyrin ferrochelatase: hemH (XCAW_00075).

Siroheme biosynthesis, glutamyl-tRNA => siroheme (module M00846, complete in this genome):
Step 1: L-Glutamyl-tRNA(Glu) <=> (S)-4-Amino-5-oxopentanoate. Reaction R04109 (hemA), as in step 2 of module M00121.
Step 2: (S)-4-Amino-5-oxopentanoate <=> 5-Aminolevulinate. Reaction R02272 (hemL), as in step 3 of module M00121.
Step 3: 5-Aminolevulinate <=> Porphobilinogen. Reaction R00036 (hemB), as in step 4 of module M00121.
Step 4: Porphobilinogen <=> Hydroxymethylbilane. Reaction R00084 (hemC), as in step 5 of module M00121.
Step 5: Hydroxymethylbilane <=> Uroporphyrinogen III. Reaction R03165 (hemD), as in step 6 of module M00121.
Step 6: Uroporphyrinogen III <=> Precorrin 2. 2 S-Adenosyl-L-methionine + Uroporphyrinogen III <=> 2 S-Adenosyl-L-homocysteine + Precorrin 2 (R03194, EC 2.1.1.107). Catalysed by uroporphyrin-III C-methyltransferase / precorrin-2 dehydrogenase / sirohydrochlorin ferrochelatase: XCAW_04033; uroporphyrin-III C-methyltransferase: cysG (XCAW_01543); uroporphyrin-III C-methyltransferase: XCAW_00612.
Step 7: Precorrin 2 <=> Sirohydrochlorin. Precorrin 2 + NAD+ <=> Sirohydrochlorin + NADH + H+ (R03947, EC 1.3.1.76). Catalysed by uroporphyrin-III C-methyltransferase / precorrin-2 dehydrogenase / sirohydrochlorin ferrochelatase: XCAW_04033; precorrin-2 dehydrogenase: XCAW_01542.
Step 8: Sirohydrochlorin <=> Siroheme. Siroheme + 2 H+ <=> Fe2+ + Sirohydrochlorin (R02864, EC 4.99.1.4). Catalysed by uroporphyrin-III C-methyltransferase / precorrin-2 dehydrogenase / sirohydrochlorin ferrochelatase: XCAW_04033.

Shikimate pathway, phosphoenolpyruvate + erythrose-4P => chorismate (module M00022, complete in this genome):
Step 1: Phosphoenolpyruvate + D-Erythrose 4-phosphate <=> 2-Dehydro-3-deoxy-D-arabino-heptonate 7-phosphate. Phosphoenolpyruvate + D-Erythrose 4-phosphate + H2O <=> 2-Dehydro-3-deoxy-D-arabino-heptonate 7-phosphate + Orthophosphate (R01826, EC 2.5.1.54). Catalysed by 3-deoxy-7-phosphoheptulonate synthase: aroG (XCAW_00958), aroG (XCAW_03582).
Step 2: 2-Dehydro-3-deoxy-D-arabino-heptonate 7-phosphate <=> 3-Dehydroquinate. 2-Dehydro-3-deoxy-D-arabino-heptonate 7-phosphate <=> 3-Dehydroquinate + Orthophosphate (R03083, EC 4.2.3.4). Catalysed by 3-dehydroquinate synthase: aroB (XCAW_03292).
Step 3: 3-Dehydroquinate <=> 3-Dehydroshikimate. 3-Dehydroquinate <=> 3-Dehydroshikimate + H2O (R03084, EC 4.2.1.10). Catalysed by 3-dehydroquinate dehydratase I: aroD (XCAW_00093); 3-dehydroquinate dehydratase II: aroQ (XCAW_00945).
Step 4: 3-Dehydroshikimate <=> Shikimate. Shikimate + NADP+ <=> 3-Dehydroshikimate + NADPH + H+ (R02413, EC 1.1.1.25). Catalysed by shikimate dehydrogenase: aroE (XCAW_00267).
Step 5: Shikimate <=> Shikimate 3-phosphate. ATP + Shikimate <=> ADP + Shikimate 3-phosphate (R02412, EC 2.7.1.71). Catalysed by shikimate kinase: aroK (XCAW_03291).
Step 6: Shikimate 3-phosphate <=> 5-O-(1-Carboxyvinyl)-3-phosphoshikimate. Phosphoenolpyruvate + Shikimate 3-phosphate <=> Orthophosphate + 5-O-(1-Carboxyvinyl)-3-phosphoshikimate (R03460, EC 2.5.1.19). Catalysed by 3-phosphoshikimate 1-carboxyvinyltransferase: aroA (XCAW_02673).
Step 7: 5-O-(1-Carboxyvinyl)-3-phosphoshikimate <=> Chorismate. 5-O-(1-Carboxyvinyl)-3-phosphoshikimate <=> Chorismate + Orthophosphate (R01714, EC 4.2.3.5). Catalysed by chorismate synthase: aroC (XCAW_01448).

Tryptophan biosynthesis, chorismate => tryptophan (module M00023, complete in this genome):
Step 1: Chorismate <=> Anthranilate. Chorismate + Ammonia <=> Anthranilate + Pyruvate + H2O (R00985, EC 4.1.3.27). Catalysed by anthranilate synthase component I: trpE (XCAW_00887); anthranilate synthase component II: pabA (XCAW_00890). Alternatively: Chorismate + L-Glutamine <=> Anthranilate + Pyruvate + L-Glutamate (R00986, EC 4.1.3.27). Catalysed by anthranilate synthase component I: trpE; anthranilate synthase component II: pabA.
Step 2: Anthranilate <=> N-(5-Phospho-D-ribosyl)anthranilate. N-(5-Phospho-D-ribosyl)anthranilate + Diphosphate <=> Anthranilate + 5-Phospho-alpha-D-ribose 1-diphosphate (R01073, EC 2.4.2.18). Catalysed by anthranilate phosphoribosyltransferase: trpD (XCAW_00892).
Step 3: N-(5-Phospho-D-ribosyl)anthranilate <=> 1-(2-Carboxyphenylamino)-1-deoxy-D-ribulose 5-phosphate (R03509, EC 5.3.1.24). Catalysed by phosphoribosylanthranilate isomerase: trpF (XCAW_01455).
Step 4: 1-(2-Carboxyphenylamino)-1-deoxy-D-ribulose 5-phosphate <=> Indoleglycerol phosphate. 1-(2-Carboxyphenylamino)-1-deoxy-D-ribulose 5-phosphate <=> Indoleglycerol phosphate + CO2 + H2O (R03508, EC 4.1.1.48). Catalysed by indole-3-glycerol phosphate synthase: trpC (XCAW_00893).
Step 5: Indoleglycerol phosphate <=> L-Tryptophan. L-Serine + Indoleglycerol phosphate <=> L-Tryptophan + D-Glyceraldehyde 3-phosphate + H2O (R02722, EC 4.2.1.20). Catalysed by tryptophan synthase alpha chain: trpA (XCAW_01459); tryptophan synthase beta chain: trpB (XCAW_01457).

Glyoxylate cycle (module M00012, complete in this genome):
Step 1: Acetyl-CoA + Oxaloacetate <=> Citrate. Citrate + CoA <=> Acetyl-CoA + H2O + Oxaloacetate (R00351, EC 2.3.3.1, 2.3.3.5). Catalysed by citrate synthase: gltA (XCAW_04080); 2-methylcitrate synthase: gltA (XCAW_01238).
Step 2: Citrate <=> cis-Aconitate. Citrate <=> cis-Aconitate + H2O (R01325, EC 4.2.1.3). Catalysed by aconitate hydratase 2 / 2-methylisocitrate dehydratase: acnB (XCAW_02514); aconitate hydratase A / 2-methylisocitrate dehydratase: acnA (XCAW_02517).
Step 3: cis-Aconitate <=> Isocitrate. Isocitrate <=> cis-Aconitate + H2O (R01900, EC 4.2.1.3). Catalysed by aconitate hydratase 2 / 2-methylisocitrate dehydratase: acnB; aconitate hydratase A / 2-methylisocitrate dehydratase: acnA.
Step 4: Isocitrate <=> Glyoxylate. Isocitrate <=> Succinate + Glyoxylate (R00479, EC 4.1.3.1). Catalysed by isocitrate/methylisocitrate lyase: aceA (XCAW_00656).
Step 5: Acetyl-CoA + Glyoxylate <=> (S)-Malate. (S)-Malate + CoA <=> Acetyl-CoA + H2O + Glyoxylate (R00472, EC 2.3.3.9). Catalysed by malate synthase: aceB (XCAW_00655).
Step 6: (S)-Malate <=> Oxaloacetate. (S)-Malate + NAD+ <=> Oxaloacetate + NADH + H+ (R00342, EC 1.1.1.37). Catalysed by malate dehydrogenase: mdh (XCAW_03576).

Threonine biosynthesis, aspartate => homoserine => threonine (module M00018, complete in this genome):
Step 1: L-Aspartate <=> 4-Phospho-L-aspartate. ATP + L-Aspartate <=> ADP + 4-Phospho-L-aspartate (R00480, EC 2.7.2.4). Catalysed by bifunctional aspartokinase / homoserine dehydrogenase 1: lysC (XCAW_02581); bifunctional diaminopimelate decarboxylase / aspartate kinase: lysC (XCAW_03188).
Step 2: 4-Phospho-L-aspartate <=> L-Aspartate 4-semialdehyde. L-Aspartate 4-semialdehyde + Orthophosphate + NADP+ <=> 4-Phospho-L-aspartate + NADPH + H+ (R02291, EC 1.2.1.11). Catalysed by aspartate-semialdehyde dehydrogenase: asd (XCAW_01450).
Step 3: L-Aspartate 4-semialdehyde <=> L-Homoserine. L-Homoserine + NAD+ <=> L-Aspartate 4-semialdehyde + NADH + H+ (R01773, EC 1.1.1.3). Catalysed by homoserine dehydrogenase: thrA (XCAW_03322); bifunctional aspartokinase / homoserine dehydrogenase 1: lysC. Alternatively: L-Homoserine + NADP+ <=> L-Aspartate 4-semialdehyde + NADPH + H+ (R01775, EC 1.1.1.3). Catalysed by homoserine dehydrogenase: thrA; bifunctional aspartokinase / homoserine dehydrogenase 1: lysC.
Step 4: L-Homoserine <=> O-Phospho-L-homoserine. ATP + L-Homoserine <=> ADP + O-Phospho-L-homoserine (R01771, EC 2.7.1.39). Catalysed by homoserine kinase: thrB (XCAW_02580).
Step 5: O-Phospho-L-homoserine <=> L-Threonine. O-Phospho-L-homoserine + H2O <=> L-Threonine + Orthophosphate (R01466, EC 4.2.3.1). Catalysed by threonine synthase: thrC (XCAW_02578).

Pantothenate biosynthesis, valine/L-aspartate => pantothenate (module M00119, complete in this genome):
Step 1: L-Valine <=> 3-Methyl-2-oxobutanoic acid. Reaction R01214 (ilvE), as in step 5 of module M00019.
Step 2: 3-Methyl-2-oxobutanoic acid <=> 2-Dehydropantoate. 5,10-Methylenetetrahydrofolate + 3-Methyl-2-oxobutanoic acid + H2O <=> Tetrahydrofolate + 2-Dehydropantoate (R01226, EC 2.1.2.11). Catalysed by 3-methyl-2-oxobutanoate hydroxymethyltransferase: panB (XCAW_02620).
Step 3: 2-Dehydropantoate <=> (R)-Pantoate. (R)-Pantoate + NADP+ <=> 2-Dehydropantoate + NADPH + H+ (R02472, EC 1.1.1.169). Catalysed by 2-dehydropantoate 2-reductase: apbA (XCAW_00234).
Step 4: New starting compound: L-Aspartate <=> beta-Alanine. L-Aspartate <=> beta-Alanine + CO2 (R00489, EC 4.1.1.11). Catalysed by aspartate 1-decarboxylase: panD (XCAW_02618).
Step 5: (R)-Pantoate + beta-Alanine <=> Pantothenate. ATP + (R)-Pantoate + beta-Alanine <=> AMP + Diphosphate + Pantothenate (R02473, EC 6.3.2.1). Catalysed by pantoate--beta-alanine ligase: panC (XCAW_02619).

Leucine biosynthesis, 2-oxoisovalerate => 2-oxoisocaproate (module M00432, complete in this genome):
Step 1: 3-Methyl-2-oxobutanoic acid + Acetyl-CoA <=> alpha-Isopropylmalate. alpha-Isopropylmalate + CoA <=> Acetyl-CoA + 3-Methyl-2-oxobutanoic acid + H2O (R01213, EC 2.3.3.13). Catalysed by 2-isopropylmalate synthase: leuA (XCAW_04149).
Step 2: alpha-Isopropylmalate <=> (2R,3S)-3-Isopropylmalate. alpha-Isopropylmalate <=> 2-Isopropylmaleate + H2O (R03968, EC 4.2.1.33). Catalysed by 3-isopropylmalate/(R)-2-methylmalate dehydratase large subunit: leuC (XCAW_04152); 3-isopropylmalate/(R)-2-methylmalate dehydratase small subunit: leuD (XCAW_04151). Then: (2R,3S)-3-Isopropylmalate <=> 2-Isopropylmaleate + H2O (R04001, EC 4.2.1.33). Catalysed by 3-isopropylmalate/(R)-2-methylmalate dehydratase large subunit: leuC; 3-isopropylmalate/(R)-2-methylmalate dehydratase small subunit: leuD.
Step 3: (2R,3S)-3-Isopropylmalate => 4-Methyl-2-oxopentanoate. (2R,3S)-3-Isopropylmalate + NAD+ <=> (2S)-2-Isopropyl-3-oxosuccinate + NADH + H+ (R04426, EC 1.1.1.85). Catalysed by 3-isopropylmalate dehydrogenase: leuB (XCAW_04150). Then: 4-Methyl-2-oxopentanoate + CO2 <=> (2S)-2-Isopropyl-3-oxosuccinate (R01652). Non-enzymatic.

dTDP-L-Rha biosynthesis, Glc-1P => dTDP-L-Rha (module M00793, complete in this genome):
Step 1: D-Glucose 1-phosphate <=> dTDP-glucose. dTTP + D-Glucose 1-phosphate <=> Diphosphate + dTDP-glucose (R02328, EC 2.7.7.24). Catalysed by glucose-1-phosphate thymidylyltransferase: rfbA (XCAW_04284).
Step 2: dTDP-glucose <=> dTDP-4-oxo-6-deoxy-D-glucose. dTDP-glucose <=> dTDP-4-oxo-6-deoxy-D-glucose + H2O (R06513, EC 4.2.1.46). Catalysed by dTDP-glucose 4,6-dehydratase: rfbB (XCAW_04285).
Step 3: dTDP-4-oxo-6-deoxy-D-glucose <=> dTDP-4-dehydro-beta-L-rhamnose (R06514, EC 5.1.3.13). Catalysed by dTDP-4-dehydrorhamnose 3,5-epimerase: rfbC (XCAW_04283).
Step 4: dTDP-4-dehydro-beta-L-rhamnose <=> dTDP-L-rhamnose. dTDP-L-rhamnose + NADP+ <=> dTDP-4-dehydro-beta-L-rhamnose + NADPH + H+ (R02777, EC 1.1.1.133). Catalysed by dTDP-4-dehydrorhamnose reductase: rfbD (XCAW_04282).

Phenylalanine biosynthesis, chorismate => phenylpyruvate => phenylalanine (module M00024, complete in this genome):
Step 1: Chorismate <=> Prephenate (R01715, EC 5.4.99.5). Catalysed by chorismate mutase: pheA (XCAW_04348); chorismate mutase / prephenate dehydratase: pheA (XCAW_02674).
Step 2: Prephenate <=> Phenylpyruvate. Prephenate <=> Phenylpyruvate + H2O + CO2 (R01373, EC 4.2.1.51, 4.2.1.91). Catalysed by cyclohexadienyl dehydratase: artI (XCAW_03985); chorismate mutase / prephenate dehydratase: pheA.
Step 3: Phenylpyruvate <=> L-Phenylalanine. L-Phenylalanine + 2-Oxoglutarate <=> Phenylpyruvate + L-Glutamate (R00694, EC 2.6.1.57, 2.6.1.9). Catalysed by histidinol-phosphate aminotransferase: hisC; aromatic-amino-acid transaminase: tyrB (XCAW_00514).

C5 isoprenoid biosynthesis, non-mevalonate pathway (module M00096, partly present):
Step 1: D-Glyceraldehyde 3-phosphate + Pyruvate <=> 1-Deoxy-D-xylulose 5-phosphate. Pyruvate + D-Glyceraldehyde 3-phosphate <=> 1-Deoxy-D-xylulose 5-phosphate + CO2 (R05636, EC 2.2.1.7). Catalysed by 1-deoxy-D-xylulose-5-phosphate synthase: dxs (XCAW_02246).
Step 2: 1-Deoxy-D-xylulose 5-phosphate <=> 2-C-Methyl-D-erythritol 4-phosphate. 2-C-Methyl-D-erythritol 4-phosphate + NADP+ <=> 1-Deoxy-D-xylulose 5-phosphate + NADPH + H+ (R05688, EC 1.1.1.267). Catalysed by 1-deoxy-D-xylulose-5-phosphate reductoisomerase: dxr (XCAW_02929).
Step 3: 2-C-Methyl-D-erythritol 4-phosphate <=> 4-(Cytidine 5'-diphospho)-2-C-methyl-D-erythritol. 2-C-Methyl-D-erythritol 4-phosphate + CTP <=> 4-(Cytidine 5'-diphospho)-2-C-methyl-D-erythritol + Diphosphate (R05633, EC 2.7.7.60). Catalysed by 2-C-methyl-D-erythritol 4-phosphate cytidylyltransferase: ispD (XCAW_02349).
Step 4: 4-(Cytidine 5'-diphospho)-2-C-methyl-D-erythritol <=> 2-Phospho-4-(cytidine 5'-diphospho)-2-C-methyl-D-erythritol. 4-(Cytidine 5'-diphospho)-2-C-methyl-D-erythritol + ATP <=> 2-Phospho-4-(cytidine 5'-diphospho)-2-C-methyl-D-erythritol + ADP (R05634, EC 2.7.1.148). Catalysed by 4-diphosphocytidyl-2-C-methyl-D-erythritol kinase: ispE (XCAW_03634).
Step 5: 2-Phospho-4-(cytidine 5'-diphospho)-2-C-methyl-D-erythritol <=> 2-C-Methyl-D-erythritol 2,4-cyclodiphosphate. 2-Phospho-4-(cytidine 5'-diphospho)-2-C-methyl-D-erythritol <=> 2-C-Methyl-D-erythritol 2,4-cyclodiphosphate + CMP (R05637, EC 4.6.1.12). Catalysed by 2-C-methyl-D-erythritol 2,4-cyclodiphosphate synthase: ispF (XCAW_02348).
Step 6: 2-C-Methyl-D-erythritol 2,4-cyclodiphosphate <=> 1-Hydroxy-2-methyl-2-butenyl 4-diphosphate. 2-C-Methyl-D-erythritol 2,4-cyclodiphosphate + 2 Reduced ferredoxin <=> 1-Hydroxy-2-methyl-2-butenyl 4-diphosphate + H2O + 2 Oxidized ferredoxin (R08689, EC 1.17.7.1). Catalysed by (E)-4-hydroxy-3-methylbut-2-enyl-diphosphate synthase: gcpE (XCAW_02606). Alternatively: 1-Hydroxy-2-methyl-2-butenyl 4-diphosphate + H2O + Oxidized flavodoxin <=> 2-C-Methyl-D-erythritol 2,4-cyclodiphosphate + Reduced flavodoxin (R10859, EC 1.17.7.3). Catalysed by (E)-4-hydroxy-3-methylbut-2-enyl-diphosphate synthase: gcpE.
Step 7: 1-Hydroxy-2-methyl-2-butenyl 4-diphosphate <=> Isopentenyl diphosphate. 1-Hydroxy-2-methyl-2-butenyl 4-diphosphate + 2 Reduced ferredoxin + 2 H+ <=> Isopentenyl diphosphate + 2 Oxidized ferredoxin + H2O (R05884, EC 1.17.7.4). Catalysed by 4-hydroxy-3-methylbut-2-en-1-yl diphosphate reductase: lytB (XCAW_03097).
Step 8: Isopentenyl diphosphate <=> Dimethylallyl diphosphate. Reaction R01123. No gene is listed for this step.

Lysine biosynthesis, DAP aminotransferase pathway, aspartate => lysine (module M00527, partly present):
Step 1: L-Aspartate <=> 4-Phospho-L-aspartate. Reaction R00480 (lysC), as in step 1 of module M00018.
Step 2: 4-Phospho-L-aspartate <=> L-Aspartate 4-semialdehyde. Reaction R02291 (asd), as in step 2 of module M00018.
Step 3: L-Aspartate 4-semialdehyde <=> (2S,4S)-4-Hydroxy-2,3,4,5-tetrahydrodipicolinate. L-Aspartate 4-semialdehyde + Pyruvate <=> (2S,4S)-4-Hydroxy-2,3,4,5-tetrahydrodipicolinate + H2O (R10147, EC 4.3.3.7). Catalysed by 4-hydroxy-tetrahydrodipicolinate synthase: dapA (XCAW_02308).
Step 4: (2S,4S)-4-Hydroxy-2,3,4,5-tetrahydrodipicolinate <=> 2,3,4,5-Tetrahydrodipicolinate. 2,3,4,5-Tetrahydrodipicolinate + NAD+ + H2O <=> (2S,4S)-4-Hydroxy-2,3,4,5-tetrahydrodipicolinate + NADH + H+ (R04198, EC 1.17.1.8). Catalysed by 4-hydroxy-tetrahydrodipicolinate reductase: dapB (XCAW_02540). Alternatively: 2,3,4,5-Tetrahydrodipicolinate + NADP+ + H2O <=> (2S,4S)-4-Hydroxy-2,3,4,5-tetrahydrodipicolinate + NADPH + H+ (R04199, EC 1.17.1.8). Catalysed by 4-hydroxy-tetrahydrodipicolinate reductase: dapB.
Step 5: 2,3,4,5-Tetrahydrodipicolinate <=> LL-2,6-Diaminoheptanedioate. Reaction R07613. No gene is listed for this step.
Step 6: LL-2,6-Diaminoheptanedioate <=> meso-2,6-Diaminoheptanedioate (R02735, EC 5.1.1.7). Catalysed by diaminopimelate epimerase: dapF (XCAW_03947).
Step 7: meso-2,6-Diaminoheptanedioate <=> L-Lysine. meso-2,6-Diaminoheptanedioate <=> L-Lysine + CO2 (R00451, EC 4.1.1.20). Catalysed by diaminopimelate decarboxylase: lysA (XCAW_03468); bifunctional diaminopimelate decarboxylase / aspartate kinase: lysC.

Ubiquinone biosynthesis, prokaryotes, chorismate (+ polyprenyl-PP) => ubiquinol (module M00117, partly present):
Step 1: Chorismate <=> 4-Hydroxybenzoate. 4-Hydroxybenzoate + Pyruvate <=> Chorismate (R01302, EC 4.1.3.40). Catalysed by chorismate lyase / 3-hydroxybenzoate synthase: rapK (XCAW_00197).
Step 2: 4-Hydroxybenzoate + all-trans-Polyprenyl diphosphate <=> 4-Hydroxy-3-polyprenylbenzoate. all-trans-Polyprenyl diphosphate + 4-Hydroxybenzoate <=> 4-Hydroxy-3-polyprenylbenzoate + Diphosphate (R05000, EC 2.5.1.39). Catalysed by 4-hydroxybenzoate polyprenyltransferase: ubiA (XCAW_00797).
